inosine-5'-phosphate biosynthesis II in Phytophthora infestans
Subsystem of phaeogem Phytophthora infestans, a genome-scale metabolic model of Phytophthora infestans. It holds 5 reactions and 8 genes.

1. 1-(5-Phospho-D-ribosyl)-5-amino-4-imidazolecarboxylate carboxy-lyase (AIRCARBOXY-RXN)
   5-amino-1-(5-phospho-D-ribosyl)imidazole-4-carboxylate + 2 H+ ⇌ 5-amino-1-(5-phospho-β-D-ribosyl)imidazole + CO2  (cytosol)
   Genes: PITG_09726T0

2. IMP 1,2-hydrolase (decyclizing) (IMPCYCLOHYDROLASE-RXN)
   IMP + H2O ⇌ 5-formamido-1-(5-phospho-D-ribosyl)-imidazole-4-carboxamide  (cytosol)
   Genes: PITG_00571T0

3. 10-Formyltetrahydrofolate:5'-phosphoribosyl-5-amino-4- (AICARTRANSFORM-RXN)
   an N10-formyltetrahydrofolate + 5-amino-1-(5-phospho-D-ribosyl)imidazole-4-carboxamide ⇌ a tetrahydrofolate + 5-formamido-1-(5-phospho-D-ribosyl)-imidazole-4-carboxamide  (cytosol)
   Genes: PITG_00571T0

4. 1-(5-Phosphoribosyl)-5-amino-4-carboxyimidazole:L-aspartate ligase (SAICARSYN-RXN)
   ATP + 5-amino-1-(5-phospho-D-ribosyl)imidazole-4-carboxylate + L-aspartate → H+ + ADP + phosphate + 5'-phosphoribosyl-4-(N-succinocarboxamide)-5-aminoimidazole  (cytosol)
   Genes: (PITG_09536T0) or (PITG_09536T0 and PITG_09533T0 and PITG_09532T0) or (PITG_12300T0) or (PITG_09726T0)

5. 1-(5'-Phosphoribosyl)-5-amino-4-(N-succinocarboxamide)-imidazole (AICARSYN-RXN)
   5'-phosphoribosyl-4-(N-succinocarboxamide)-5-aminoimidazole → fumarate + 5-amino-1-(5-phospho-D-ribosyl)imidazole-4-carboxamide  (cytosol)
   Genes: (PITG_17983T0) or (PITG_01514T0)

Genes: PITG_17983T0, PITG_01514T0, PITG_00571T0, PITG_09726T0, PITG_09536T0, PITG_09533T0, PITG_09532T0, PITG_12300T0